Phosphotransferase system (PTS) - Arsenophonus endosymbiont of Aleurodicus dispersus
KEGG pathway aen02060
Organism: Arsenophonus endosymbiont of Aleurodicus dispersus (Prokaryotes > Bacteria > Enterobacteria > Arsenophonus)
Derived from the reference map by orthology, which does not show that the pathway is active here.
Only part of this genome's gene assignments is listed here.
Class: Environmental Information Processing > Membrane transport

## Interactions and regulation (reference wiring, genes placed by orthology)
Key: -> activation, -| inhibition, => induced expression, =| repressed expression, --- binding, -+- dissociation, ..> indirect effect, -/- lost interaction, ... state change.
ptsI -> ptsH (phosphorylation)
ptsH -> the complex of manZ + manY + manX (phosphorylation)
The complex of manZ + manY + manX is linked to D-Mannose 6-phosphate (relation type not given)
D-Mannose is linked to the complex of manZ + manY + manX (relation type not given)

## Genes
ptsH (ARADI_0526): phosphocarrier protein HPr [K02784]
manX (ARADI_0224): PTS system mannose-specific EIIAB component [K02794; EC 2.7.1.191]
manY (ARADI_0223): mannose PTS system EIIC component [K02795]
manZ (ARADI_0222): mannose PTS system EIID component [K02796]
ptsI (ARADI_0527): Phosphoenolpyruvate-protein phosphotransferase [K08483; EC 2.7.3.9]
